# Phosphatidylcholine Biosynthesis PC(20:4(8Z,11Z,14Z,17Z)/22:0) (SMP0087114, PW088133)

Organism: Rattus norvegicus
Category: Metabolite Pathway / Metabolic
Propagated by homology from PW015628

## Summary
Phosphatidylcholines (PC) are a class of phospholipids that incorporate a phosphocholine headgroup into a diacylglycerol backbone. They are the most abundant phospholipid in eukaryotic cell membranes and has both structural and signalling roles. In eukaryotes, there exist two phosphatidylcholine biosynthesis pathways: the Kennedy pathway and the methylation pathway. The Kennedy pathway begins with the direct phosphorylation of free choline into phosphocholine followed by conversion into CDP-choline and subsequently phosphatidylcholine. It is the major synthesis route in animals. The methylation pathway involves the 3 successive methylations of phosphatidylethanolamine to form phosphatidylcholine. The first reaction of the Kennedy pathway involves the cytosol-localized enzyme choline/ethanolamine kinase catalyzing the conversion of choline into phosphocholine. Second, choline-phosphate cytidylyltransferase, localized to the endoplasmic reticulum membrane, catalyzes the conversion of phosphocholine to CDP-choline. Last, choline/ethanolaminephosphotransferase catalyzes phosphatidylcholine biosynthesis from CDP-choline. It requires either magnesium or manganese ions as cofactors. A parallel Kennedy pathway forms phosphatidylethanolamine from ethanolamine - the only difference being a different enzyme, ethanolamine-phosphate cytidylyltransferase, catalyzing the second step. Phosphatidylethanolamine is also synthesized from phosphatidylserine in the mitochondrial membrane by phosphatidylserine decarboxylase. Phosphatidylethanolamine funnels into the methylation pathway in which phosphatidylethanolamine N-methyltransferase (PEMT) then catalyzes three sequential N-methylation steps to convert phosphatidylethanolamine to phosphatidylcholine. PEMT uses S-adenosyl-L-methionine as a methyl donor.

## Reactions
1. PS(20:4(8Z,11Z,14Z,17Z)/22:0) => Carbon dioxide + PE(20:4(8Z,11Z,14Z,17Z)/22:0); enzyme: Phosphatidylserine decarboxylase proenzyme, mitochondrial (Pisd)
2. Transport: PE(20:4(8Z,11Z,14Z,17Z)/22:0) [Endoplasmic Reticulum Membrane] => PE(20:4(8Z,11Z,14Z,17Z)/22:0) [Mitochondrial membrane]
3. Transport: PE(20:4(8Z,11Z,14Z,17Z)/22:0) [Mitochondrial Inner Membrane] => PE(20:4(8Z,11Z,14Z,17Z)/22:0) [Mitochondrial membrane]
4. PE(20:4(8Z,11Z,14Z,17Z)/22:0) + S-Adenosylmethionine => S-Adenosylhomocysteine + PE-NMe(20:4(8Z,11Z,14Z,17Z)/22:0); enzyme: Phosphatidylethanolamine N-methyltransferase (Pemt)
5. PE-NMe(20:4(8Z,11Z,14Z,17Z)/22:0) + S-Adenosylmethionine => S-Adenosylhomocysteine + PE-NMe2(20:4(8Z,11Z,14Z,17Z)/22:0); enzyme: Phosphatidylethanolamine N-methyltransferase (Pemt); EC 2.1.1.71
6. S-Adenosylmethionine + PE-NMe2(20:4(8Z,11Z,14Z,17Z)/22:0) => S-Adenosylhomocysteine + PC(20:4(8Z,11Z,14Z,17Z)/22:0); enzyme: Phosphatidylethanolamine N-methyltransferase (Pemt); EC 2.1.1.71
7. Transport: PC(20:4(8Z,11Z,14Z,17Z)/22:0) [Endoplasmic Reticulum Membrane] => PC(20:4(8Z,11Z,14Z,17Z)/22:0) [Mitochondrial membrane]
8. Ethanolamine + Adenosine triphosphate => Adenosine diphosphate + Hydrogen Ion + O-Phosphoethanolamine; enzyme: Choline/ethanolamine kinase (Chka); EC 2.7.1.82
9. Cytidine triphosphate + O-Phosphoethanolamine => CDP-Ethanolamine + Pyrophosphate; enzyme: Ethanolamine-phosphate cytidylyltransferase (Pcyt2); EC 2.7.7.14
10. CDP-Ethanolamine + DG(20:4(8Z,11Z,14Z,17Z)/22:0/0:0) => Cytidine monophosphate + PE(20:4(8Z,11Z,14Z,17Z)/22:0); enzyme: Cholinephosphotransferase 1 (Chpt1)
11. Choline + Adenosine triphosphate => Adenosine diphosphate + Phosphorylcholine; enzyme: Choline/ethanolamine kinase (Chka)
12. Cytidine triphosphate + Phosphorylcholine => CDP-Choline + Pyrophosphate; enzyme: Choline-phosphate cytidylyltransferase (Pcyt1a); EC 2.7.7.15
13. CDP-Choline + DG(20:4(8Z,11Z,14Z,17Z)/22:0/0:0) => Cytidine monophosphate + Hydrogen Ion + PC(20:4(8Z,11Z,14Z,17Z)/22:0); enzyme: Cholinephosphotransferase 1 (Chpt1)

## Proteins
Phosphatidylethanolamine N-methyltransferase (Pemt, Q08388); Phosphatidylserine decarboxylase proenzyme, mitochondrial (Pisd, D3ZAW2); Choline-phosphate cytidylyltransferase A (Pcyt1a, P19836); Ethanolamine-phosphate cytidylyltransferase (Pcyt2, O88637); Choline kinase alpha (Chka, Q01134); Cholinephosphotransferase 1 (Chpt1, Q66H21)

## Metabolites
Adenosine diphosphate; Adenosine triphosphate; CDP-Choline; CDP-Ethanolamine; Carbon dioxide; Choline; Cytidine monophosphate; Cytidine triphosphate; DG(20:4(8Z,11Z,14Z,17Z)/22:0/0:0); Ethanolamine; Hydrogen Ion; O-Phosphoethanolamine; PC(20:4(8Z,11Z,14Z,17Z)/22:0); PE(20:4(8Z,11Z,14Z,17Z)/22:0); PE-NMe(20:4(8Z,11Z,14Z,17Z)/22:0); PE-NMe2(20:4(8Z,11Z,14Z,17Z)/22:0); PS(20:4(8Z,11Z,14Z,17Z)/22:0); Phosphorylcholine; Pyrophosphate; S-Adenosylhomocysteine; S-Adenosylmethionine

## References
PMID 10493918, PMID 15489334, PMID 22673903, PMID 2166941, PMID 8381041